Fatty acid elongation in Saccharomonospora viridis DSM 43017
Subsystem of KBase model GCF_000023865.1, a genome-scale metabolic model of Saccharomonospora viridis DSM 43017. It holds 18 reactions and 22 genes.
The model file names no subsystems; reactions are grouped by the subsystem or pathway that their identifiers have in BiGG, VMH, KEGG or MetaCyc, so a group may be only a fragment of its pathway.

reaction | equation | compartment | EC | gene rule | PMID
rxn03239_c0: (S)-3-Hydroxyhexadecanoyl-CoA:NAD+ oxidoreductase | NAD + (S)-3-Hydroxyhexadecanoyl-CoA <-> NADH + H+ + 3-Oxopalmitoyl-CoA | cytosol | 1.1.1.211, 1.1.1.35 | SVIR_RS14775 and SVIR_RS07915 and SVIR_RS14040 and SVIR_RS14030 | -
rxn02804_c0: myristoyl-CoA:acetylCoA C-myristoyltransferase | Acetyl-CoA + Myristoyl-CoA <-> CoA + 3-Oxopalmitoyl-CoA | cytosol | 2.3.1.155, 2.3.1.16 | SVIR_RS14780 or (SVIR_RS19095 and SVIR_RS15595 and SVIR_RS09240 and SVIR_RS13940 and SVIR_RS08765 and SVIR_RS06345) | -
rxn03248_c0: Hexanoyl-CoA:acetyl-CoA C-acyltransferase | Acetyl-CoA + Hexanoyl-CoA <-> CoA + 3-Oxooctanoyl-CoA | cytosol | 2.3.1.16 | SVIR_RS14780 or (SVIR_RS06345 and SVIR_RS19095 and SVIR_RS09240 and SVIR_RS13940 and SVIR_RS08765 and SVIR_RS15595) | -
rxn03246_c0: (S)-Hydroxyoctanoyl-CoA:NAD+ oxidoreductase | NAD + (S)-Hydroxyoctanoyl-CoA <-> NADH + H+ + 3-Oxooctanoyl-CoA | cytosol | 1.1.1.211, 1.1.1.35 | SVIR_RS14775 and SVIR_RS07915 and SVIR_RS14040 and SVIR_RS14030 | -
rxn03245_c0: (S)-Hydroxydecanoyl-CoA hydro-lyase | (S)-Hydroxydecanoyl-CoA <-> H2O + (2E)-Decenoyl-CoA | cytosol | 4.2.1.17, 4.2.1.74 | SVIR_RS08020 and SVIR_RS08770 and SVIR_RS07365 and SVIR_RS13895 and SVIR_RS16090 and SVIR_RS14385 and SVIR_RS16230 and SVIR_RS13790 and SVIR_RS08695 and SVIR_RS11035 and SVIR_RS03125 | -
rxn02911_c0: (S)-3-Hydroxydodecanoyl-CoA hydro-lyase | (S)-3-Hydroxydodecanoyl-CoA <-> H2O + (2E)-Dodecenoyl-CoA | cytosol | 4.2.1.17, 4.2.1.74 | SVIR_RS08020 and SVIR_RS08770 and SVIR_RS07365 and SVIR_RS13895 and SVIR_RS16090 and SVIR_RS14385 and SVIR_RS16230 and SVIR_RS13790 and SVIR_RS03125 and SVIR_RS08695 and SVIR_RS11035 | -
rxn06777_c0: (S)-3-Hydroxytetradecanoyl-CoA:NAD+ oxidoreductase | NAD + (S)-3-Hydroxytetradecanoyl-CoA <-> NADH + H+ + 3-Oxotetradecanoyl-CoA | cytosol | 1.1.1.211, 1.1.1.35 | SVIR_RS14775 and SVIR_RS07915 and SVIR_RS14040 and SVIR_RS14030 | -
rxn06510_c0: Lauroyl-CoA:acetyl-CoA C-acyltransferase | Acetyl-CoA + Lauroyl-CoA <-> CoA + 3-Oxotetradecanoyl-CoA | cytosol | 2.3.1.16 | SVIR_RS14780 or (SVIR_RS06345 and SVIR_RS19095 and SVIR_RS09240 and SVIR_RS13940 and SVIR_RS08765 and SVIR_RS15595) | -
rxn03240_c0: (S)-3-Hydroxyhexadecanoyl-CoA hydro-lyase | (S)-3-Hydroxyhexadecanoyl-CoA <-> H2O + (2E)-Hexadecenoyl-CoA | cytosol | 4.2.1.17, 4.2.1.74 | SVIR_RS08020 and SVIR_RS08770 and SVIR_RS07365 and SVIR_RS16090 and SVIR_RS13895 and SVIR_RS14385 and SVIR_RS16230 and SVIR_RS13790 and SVIR_RS08695 and SVIR_RS11035 and SVIR_RS03125 | -
rxn03244_c0: (S)-Hydroxydecanoyl-CoA:NAD+ oxidoreductase | NAD + (S)-Hydroxydecanoyl-CoA <-> NADH + H+ + 3-Oxodecanoyl-CoA | cytosol | 1.1.1.211, 1.1.1.35 | SVIR_RS14775 and SVIR_RS07915 and SVIR_RS14040 and SVIR_RS14030 | -
rxn02680_c0: Octanoyl-CoA:acetyl-CoA C-acyltransferase | Acetyl-CoA + Octanoyl-CoA <-> CoA + 3-Oxodecanoyl-CoA | cytosol | 2.3.1.16 | SVIR_RS14780 or (SVIR_RS06345 and SVIR_RS19095 and SVIR_RS09240 and SVIR_RS13940 and SVIR_RS08765 and SVIR_RS15595) | -
rxn03247_c0: (S)-Hydroxyoctanoyl-CoA hydro-lyase | (S)-Hydroxyoctanoyl-CoA <-> H2O + (2E)-Octenoyl-CoA | cytosol | 4.2.1.17, 4.2.1.74 | SVIR_RS08020 and SVIR_RS08770 and SVIR_RS07365 and SVIR_RS13895 and SVIR_RS16090 and SVIR_RS14385 and SVIR_RS16230 and SVIR_RS13790 and SVIR_RS03125 and SVIR_RS08695 and SVIR_RS11035 | -
rxn03243_c0: Decanoyl-CoA:acetyl-CoA C-acyltransferase | Acetyl-CoA + Decanoyl-CoA <-> CoA + 3-Oxododecanoyl-CoA | cytosol | 2.3.1.16 | SVIR_RS14780 or (SVIR_RS19095 and SVIR_RS15595 and SVIR_RS09240 and SVIR_RS13940 and SVIR_RS08765 and SVIR_RS06345) | -
rxn03242_c0: (S)-3-Hydroxydodecanoyl-CoA:NAD+ oxidoreductase | NAD + (S)-3-Hydroxydodecanoyl-CoA <-> NADH + H+ + 3-Oxododecanoyl-CoA | cytosol | 1.1.1.211, 1.1.1.35 | SVIR_RS14775 and SVIR_RS07915 and SVIR_RS14040 and SVIR_RS14030 | -
rxn03249_c0: (S)-Hydroxyhexanoyl-CoA:NAD+ oxidoreductase | NAD + (S)-Hydroxyhexanoyl-CoA <-> NADH + H+ + 3-Oxohexanoyl-CoA | cytosol | 1.1.1.211, 1.1.1.35 | SVIR_RS14775 and SVIR_RS07915 and SVIR_RS14040 and SVIR_RS14030 | -
rxn00874_c0: butanoyl-CoA:acetyl-CoA C-butanoyltransferase | Acetyl-CoA + Butyryl-CoA <-> CoA + 3-Oxohexanoyl-CoA | cytosol | 2.3.1.16, 2.3.1.9 | SVIR_RS14780 or (SVIR_RS06345 and SVIR_RS19095 and SVIR_RS09240 and SVIR_RS13940 and SVIR_RS08765 and SVIR_RS15595) or (SVIR_RS19095 and SVIR_RS15595 and SVIR_RS13940 and SVIR_RS08765 and SVIR_RS06345) | -
rxn03241_c0: (S)-3-Hydroxytetradecanoyl-CoA hydro-lyase | (S)-3-Hydroxytetradecanoyl-CoA <-> H2O + (2E)-Tetradecenoyl-CoA | cytosol | 4.2.1.17, 4.2.1.74 | SVIR_RS08020 and SVIR_RS08770 and SVIR_RS07365 and SVIR_RS13895 and SVIR_RS16090 and SVIR_RS14385 and SVIR_RS16230 and SVIR_RS13790 and SVIR_RS08695 and SVIR_RS11035 and SVIR_RS03125 | -
rxn03250_c0: (S)-Hydroxyhexanoyl-CoA hydro-lyase | (S)-Hydroxyhexanoyl-CoA -> H2O + (2E)-Hexenoyl-CoA | cytosol | 4.2.1.-, 4.2.1.17, 4.2.1.74 | - | -

Genes: SVIR_RS14775, SVIR_RS07915, SVIR_RS14040, SVIR_RS14030, SVIR_RS14780, SVIR_RS06345, SVIR_RS19095, SVIR_RS09240, SVIR_RS13940, SVIR_RS08765, SVIR_RS15595, SVIR_RS08020, SVIR_RS08770, SVIR_RS07365, SVIR_RS13895, SVIR_RS16090, SVIR_RS14385, SVIR_RS16230, SVIR_RS13790, SVIR_RS08695, SVIR_RS11035, SVIR_RS03125